One subsystem of iBsu1103 (opencobra/m_model_collection), a genome-scale metabolic model of an organism or community that the file does not name: 22 reactions and 18 genes.
The model file names no subsystems; reactions are grouped by the subsystem or pathway that their identifiers have in BiGG, VMH, KEGG or MetaCyc, so a group may be only a fragment of its pathway.

1. Propanoyl-CoA:carbon-dioxide ligase (ADP-forming), EC 6.4.1.3
   ATP + H2CO3 + Propionyl-CoA -> (S)-2-Methyl-3-oxopropanoyl-CoA_C25H36N7O19P3S + H+ + Phosphate + ADP  (cytosol)
   Genes: peg.2396 [peg_DOT_2396]

2. (S)-3-Hydroxyisobutyryl-CoA hydro-lyase, EC 4.2.1.17
   Methacrylyl-CoA + H2O <-> (S)-3-Hydroxyisobutyryl-CoA  (cytosol)
   Genes: peg.1719 [peg_DOT_1719] or peg.2857 [peg_DOT_2857]

3. (S)-3-Hydroxy-3-methylglutaryl-CoA hydro-lyase, EC 4.2.1.18
   HMG-CoA <-> 3-Methylglutaconyl-CoA + H2O  (cytosol)
   Genes: peg.1825 [peg_DOT_1825]

4. 3-Methylcrotonoyl-CoA:carbon-dioxide ligase (ADP-forming), EC 6.4.1.4
   ATP + H2CO3 + Dimethylacryloyl-CoA <-> 3-Methylglutaconyl-CoA + H+ + Phosphate + ADP  (cytosol)
   Genes: peg.1824 [peg_DOT_1824] and peg.1827 [peg_DOT_1827] and peg.1828 [peg_DOT_1828]

5. (2S,3S)-3-hydroxy-2-methylbutanoyl-CoA:NAD+ oxidoreductase, EC 1.1.1.178, 1.1.1.35
   NAD + 2-methyl-3-hydroxy-butyryl-CoA <-> NADH + H+ + 2-Methylacetoacetyl-CoA  (cytosol)
   Genes: peg.3289 [peg_DOT_3289]

6. Propanoyl-CoA:acetyl-CoA C-acyltransferase, EC 2.3.1.16, 2.3.1.9
   Propionyl-CoA + Acetyl-CoA <-> CoA + 2-Methylacetoacetyl-CoA  (cytosol)
   Genes: peg.3288 [peg_DOT_3288] or peg.1035 [peg_DOT_1035] or peg.2421 [peg_DOT_2421]

7. 3-Methylbutanoyl-CoA:(acceptor) 2,3-oxidoreductase, EC 1.3.8.4, 1.3.99.10, 1.3.99.3
   FADH2 + Dimethylacryloyl-CoA -> FAD + Isovaleryl-CoA  (cytosol)
   Genes: peg.1830 [peg_DOT_1830]

8. 3-methylbutanoyl-CoA:enzyme N6-(dihydrolipoyl)lysine, EC 2.3.1.168
   Isovaleryl-CoA + Dihydrolipoamide <-> S-(3-Methylbutanoyl)-dihydrolipoamide-E + CoA  (cytosol)
   Genes: peg.2407 [peg_DOT_2407]

9. rxn07433, EC 1.2.4.4
   Lipoamide + 3-Methyl-1-hydroxybutyl-TPP <-> TPP + S-(3-Methylbutanoyl)-dihydrolipoamide-E  (cytosol)
   Genes: peg.2408 [peg_DOT_2408] and peg.2409 [peg_DOT_2409]

10. rxn07431, EC 1.2.4.4
   2-Methyl-1-hydroxypropyl-TPP + Lipoamide <-> TPP + S-(2-Methylpropionyl)-dihydrolipoamide  (cytosol)
   Genes: peg.2408 [peg_DOT_2408] and peg.2409 [peg_DOT_2409]

11. rxn07430, EC 1.2.4.4
   TPP + 3-Methyl-2-oxobutanoate + H+ -> 2-Methyl-1-hydroxypropyl-TPP + CO2  (cytosol)
   Genes: peg.2408 [peg_DOT_2408] and peg.2409 [peg_DOT_2409]

12. rxn07435, EC 1.2.4.4
   Lipoamide + 2-Methyl-1-hydroxybutyl-TPP <-> TPP + S-(2-Methylbutanoyl)-dihydrolipoamide-E  (cytosol)
   Genes: peg.2408 [peg_DOT_2408] and peg.2409 [peg_DOT_2409]

13. rxn07434, EC 1.2.4.4
   3MOP + TPP + H+ -> CO2 + 2-Methyl-1-hydroxybutyl-TPP  (cytosol)
   Genes: peg.2408 [peg_DOT_2408] and peg.2409 [peg_DOT_2409]

14. rxn07432, EC 1.2.4.4
   4MOP + TPP + H+ -> 3-Methyl-1-hydroxybutyl-TPP + CO2  (cytosol)
   Genes: peg.2408 [peg_DOT_2408] and peg.2409 [peg_DOT_2409]

15. (S)-2-methylbutanoyl-CoA:enzyme N6-(dihydrolipoyl)lysine, EC 2.3.1.168
   2-Methylbutyryl-CoA + Dihydrolipoamide <-> CoA + S-(2-Methylbutanoyl)-dihydrolipoamide-E  (cytosol)
   Genes: peg.2407 [peg_DOT_2407]

16. 2-methylpropanoyl-CoA:enzyme N6-(dihydrolipoyl)lysine, EC 2.3.1.168
   Isobutyryl-CoA + Dihydrolipoamide <-> S-(2-Methylpropionyl)-dihydrolipoamide + CoA  (cytosol)
   Genes: peg.2407 [peg_DOT_2407]

17. L-leucine:NAD+ oxidoreductase(deaminating), EC 1.4.1.9
   NAD + L-Leucine + H2O <-> NH3 + NADH + H+ + 4MOP  (cytosol)
   Genes: peg.2412 [peg_DOT_2412]

18. L-Leucine:2-oxoglutarate aminotransferase, EC 2.6.1.42, 2.6.1.6, 2.6.1.67
   L-Leucine + 2-Oxoglutarate <-> 4MOP + L-Glutamate  (cytosol)
   Genes: peg.240 [peg_DOT_240] or peg.3860 [peg_DOT_3860]

19. L-Isoleucine:2-oxoglutarate aminotransferase, EC 2.6.1.42
   3MOP + L-Glutamate -> L-Isoleucine + 2-Oxoglutarate  (cytosol)
   Genes: peg.240 [peg_DOT_240] or peg.3860 [peg_DOT_3860]

20. L-Valine:2-oxoglutarate aminotransferase, EC 2.6.1.42, 2.6.1.6
   2-Oxoglutarate + L-Valine <-> 3-Methyl-2-oxobutanoate + L-Glutamate  (cytosol)
   Genes: peg.240 [peg_DOT_240] or peg.3860 [peg_DOT_3860]

21. L-Valine:NAD+ oxidoreductase(deaminating), EC 1.4.1.-, 1.4.1.23, 1.4.1.9
   NAD + H2O + L-Valine <-> 3-Methyl-2-oxobutanoate + NH3 + NADH + H+  (cytosol)
   Genes: peg.2412 [peg_DOT_2412]

22. (2S,3S)-3-Hydroxy-2-methylbutanoyl-CoA hydro-liase, EC 4.2.1.17
   2-methyl-3-hydroxy-butyryl-CoA <-> H2O + Tiglyl-CoA  (cytosol)
   Genes: peg.2857 [peg_DOT_2857]

Genes: peg.2396, peg.240, peg.3860, peg.1719, peg.2857, peg.1825, peg.2408, peg.2409, peg.3289, peg.1830, peg.3288, peg.1035, peg.2421, peg.2412, peg.1824, peg.1827, peg.1828, peg.2407

Subsystem: Valine, leucine and isoleucine degradation